Cardiolipin Biosynthesis CL(14:1(9Z)/16:0/16:0/20:1(13Z)) (SMP0010139, PW010997)

Organism: Saccharomyces cerevisiae
Category: Metabolic

Description:
The biosynthesis of cardiolipin (CL) begins in the endoplasmic reticulum. Glycerone phosphate interacts with an NADPH resulting in the release of NADP and glycerol 3-phosphate. Glycerol 3-phosphate reacts with glycerol-3-phosphate O-acyltransferase resulting in the release of 1-acyl-sn-glycerol 3-phosphate (lysophosphatidic acid or LysoPA). The resulting compound reacts with an acyl-CoA via lysophosphatidate acyltransferase, resulting in the release of a phosphatidic acid (PA or 1,2-diacyl-sn-glycerol 3-phosphate). Phosphatidic acid is transported to the mitochondrial outer membrane. Once in, it gets transported into the mitochondrial inner membrane. The phosphatidic acid reacts with cytidine triphosphate through a phosphatidate cytidyltransferase resulting in the release of a CDP-diacylglycerol (CDP-DG). The resulting compound reacts with a glycerol 3-phosphate through a CDP-diacylglycerol-glycerol-3-phosphate 3-phosphatidyltransferase resulting in the release of cytidine monophosphate and phosphatidylglycerophosphate (PGP). PGP reacts with phosphatidylglycerophosphatase GEP4 resulting in the release of phosphatidylglycerol (PG). PG reacts with a CDP-DG through a cardiolipin synthase resulting in the release of CL and cytidine monophosphate. Cardiolipin remodelling begins with the removal of an acyl chain to form 1-monolysocardiolipin (1-MLCL) via the lipase Cld1p. This is followed by the enzyme Taz1p transferring an acyl chain from a phospholipid (e.g. phosphatidylcholine) to reform cardiolipin.

Proteins:
Glycerol-3-phosphate O-acyltransferase 2 (GPT2, P36148); Glycerol-3-phosphate O-acyltransferase 1 (SCT1, P32784); acyl-CoA:lyso-phospholipid acyltransferase (ALE1, Q08548); Probable 1-acyl-sn-glycerol-3-phosphate acyltransferase (SLC1, P33333); Lipase 4 (TGL4, P36165); Lysophosphatidic acid:oleoyl-CoA acyltransferase 1 (LOA1, Q06508); Lipase 5 (TGL5, Q12043); CDP-diacylglycerol--glycerol-3-phosphate 3-phosphatidyltransferase (PGS1, P25578); Phosphatidate cytidylyltransferase, mitochondrial (TAM41, P53230); Phosphatidylglycerophosphatase GEP4, mitochondrial (GEP4, P38812); Protein UPS1, mitochondrial (UPS1, Q05776); Mitochondrial distribution and morphology protein 34 (MDM34, P53083); Phosphatidate cytidylyltransferase (CDS1, P38221); Mitochondrial distribution and morphology protein 35 (MDM35, O60200); Maintenance of mitochondrial morphology protein 1 (MMM1, P41800); Mitochondrial distribution and morphology protein 10 (MDM10, P18409); Mitochondrial distribution and morphology protein 12 (MDM12, Q92328); Cardiolipin synthase (CMP-forming) (CRD1, Q07560); lipase Cldp1 (CENPK1137D_3078, N1P9W4); transacylase Taz1p (CENPK1137D_1833, N1NWI7)

Metabolites:
(2E)-Hexadecenoyl-CoA; 1-MLCL(0:0/14:1(9Z)/16:0/16:0); 1-palmitoylglycerol 3-phosphate; 2-MLCL(14:1(9Z)/16:0/16:0/0:0); CDP-DG(14:1(9Z)/16:0); CDP-DG(16:0/20:1(13Z)); CL(14:1(9Z)/16:0/16:0/20:1(13Z)); Coenzyme A; Cytidine monophosphate; Cytidine triphosphate; Glycerol 3-phosphate; Glycerone phosphate; Hydrogen Ion; NADP; NADPH; PA(14:1(9Z)/16:0); PG(14:1(9Z)/16:0); PGP(14:1(9Z)/16:0); Palmityl-CoA; Phosphate; Pyrophosphate; Water

Reactions and transport:
1. Hydrogen Ion + Glycerone phosphate + NADPH => NADP + Glycerol 3-phosphate
2. (2E)-Hexadecenoyl-CoA + Glycerol 3-phosphate => Coenzyme A + 1-palmitoylglycerol 3-phosphate; catalyst: Glycerol-3-phosphate O-acyltransferase (GPT2, SCT1)
3. Palmityl-CoA + 1-palmitoylglycerol 3-phosphate => Coenzyme A + PA(14:1(9Z)/16:0); catalyst: oleoyl-CoA: lysophosphatidate acyltransferase (LOA1, ALE1, TGL4, SLC1, TGL5)
4. Transport: PA(14:1(9Z)/16:0) [Mitochondrial Outer Membrane] => PA(14:1(9Z)/16:0) [Inner Membrane]; transporter: Ups1/Mdm35p heterodimer (UPS1, MDM35)
5. Transport: PA(14:1(9Z)/16:0) [Endoplasmic Reticulum] => PA(14:1(9Z)/16:0) [Mitochondrial Outer Membrane]; transporter: ERMES COMPLEX (MMM1, MDM12, MDM10, MDM34)
6. Cytidine triphosphate + Hydrogen Ion + PA(14:1(9Z)/16:0) => Pyrophosphate + CDP-DG(14:1(9Z)/16:0); catalyst: Phosphatidate cytidylyltransferase (CDS1, TAM41); EC 2.7.7.41
7. CDP-DG(14:1(9Z)/16:0) + Glycerol 3-phosphate => Cytidine monophosphate + PGP(14:1(9Z)/16:0) + Hydrogen Ion; catalyst: CDP-diacylglycerol--glycerol-3-phosphate 3-phosphatidyltransferase (PGS1); EC 2.7.8.5
8. Water + PGP(14:1(9Z)/16:0) => PG(14:1(9Z)/16:0) + Phosphate; catalyst: Phosphatidylglycerophosphatase GEP4, mitochondrial (GEP4); EC 3.1.3.27
9. CDP-DG(16:0/20:1(13Z)) + PG(14:1(9Z)/16:0) => Cytidine monophosphate + Hydrogen Ion + CL(14:1(9Z)/16:0/16:0/20:1(13Z)); catalyst: Cardiolipin synthase (CMP-forming) (CRD1); EC 2.7.8.41
10. CL(14:1(9Z)/16:0/16:0/20:1(13Z)) => CL(14:1(9Z)/16:0/16:0/20:1(13Z)) (the change is not specified)
11. CL(14:1(9Z)/16:0/16:0/20:1(13Z)) => 1-MLCL(0:0/14:1(9Z)/16:0/16:0); catalyst: lipase Cldp1 (CENPK1137D_3078)
12. 1-MLCL(0:0/14:1(9Z)/16:0/16:0) => 2-MLCL(14:1(9Z)/16:0/16:0/0:0)
13. 2-MLCL(14:1(9Z)/16:0/16:0/0:0) => 2-MLCL(14:1(9Z)/16:0/16:0/0:0) (the change is not specified)
14. 2-MLCL(14:1(9Z)/16:0/16:0/0:0) => CL(14:1(9Z)/16:0/16:0/20:1(13Z)); catalyst: transacylase Taz1p (CENPK1137D_1833)